Fatty acid oxidation in Homo sapiens (part 5 of 7)
Subsystem of ecModel (SysBioChalmers/EnzymeConstrained_humanModels), a genome-scale metabolic model of Homo sapiens. It holds 973 reactions and 57 genes.

- (6Z,9Z,12Z,15Z,18Z)-tetracosapentaenoyl-CoA + CoA + H2O + NAD+ + O2 => pmet_FAOXC2452256x in the peroxisome. Beta Oxidation of Long Chain Fatty Acid (arm), encoded by (ACAA1 and HSD17B4 and ACOX1) or (ACAA1 and EHHADH and ACOX1).
- 1.4172e-06 prot_Q15067 [extracellular] + 1.4172e-06 prot_P09110 [extracellular] + 1.4172e-06 prot_P51659 [extracellular] + pmet_FAOXC2452256x [peroxisome] => (4Z,7Z,10Z,13Z,16Z)-docosapentaenoyl-CoA [peroxisome] + acetyl-CoA [peroxisome] + H+ [peroxisome] + H2O2 [peroxisome] + NADH [peroxisome]. Beta Oxidation of Long Chain Fatty Acid (No1), encoded by ACAA1 and HSD17B4 and ACOX1.
- (4Z,7Z,10Z,13Z,16Z)-docosapentaenoyl-CoA + CoA + H2O + NAD+ + O2 => pmet_FAOXC2252053x in the peroxisome. Beta Oxidation of Long Chain Fatty Acid (arm), encoded by (ACAA1 and HSD17B4 and ACOX1) or (ACAA1 and EHHADH and ACOX1).
- 1.4172e-06 prot_Q15067 [extracellular] + 1.4172e-06 prot_P09110 [extracellular] + 1.4172e-06 prot_P51659 [extracellular] + pmet_FAOXC2252053x [peroxisome] => acetyl-CoA [peroxisome] + H+ [peroxisome] + H2O2 [peroxisome] + NADH [peroxisome] + (5Z,8Z,11Z,14Z,17Z)-eicosapentaenoyl-CoA [peroxisome]. Beta Oxidation of Long Chain Fatty Acid (No1), encoded by ACAA1 and HSD17B4 and ACOX1.
- CoA + H2O + NAD+ + (5Z,8Z,11Z,14Z,17Z)-eicosapentaenoyl-CoA => pmet_FAOXC2051843x in the peroxisome. Beta Oxidation of Long Chain Fatty Acid (arm), encoded by (ACAA1 and EHHADH and ACOX1) or (ACAA1 and HSD17B4 and ACOX1).
- 1.5288e-07 prot_Q08426 [extracellular] + 1.5288e-07 prot_Q15067 [extracellular] + 1.5288e-07 prot_P09110 [extracellular] + pmet_FAOXC2051843x [peroxisome] => acetyl-CoA [peroxisome] + H+ [peroxisome] + NADH [peroxisome] + (6Z,9Z,12Z,15Z)-octadecatetraenoyl-CoA [peroxisome]. Beta Oxidation of Long Chain Fatty Acid (No1), encoded by ACAA1 and EHHADH and ACOX1.
- 5 CoA + 5 H2O + 5 NAD+ + O2 + (6Z,9Z,12Z,15Z)-octadecatetraenoyl-CoA => pmet_FAOXC18480x in the peroxisome. Beta Oxidation of Long Chain Fatty Acid (arm), encoded by (ACAA1 and HSD17B4 and ACOX1) or (ACAA1 and EHHADH and ACOX1).
- 1.4172e-06 prot_Q15067 [extracellular] + 1.4172e-06 prot_P09110 [extracellular] + 1.4172e-06 prot_P51659 [extracellular] + pmet_FAOXC18480x [peroxisome] => 5 acetyl-CoA [peroxisome] + 5 H+ [peroxisome] + H2O2 [peroxisome] + 5 NADH [peroxisome] + octanoyl-CoA [peroxisome]. Beta Oxidation of Long Chain Fatty Acid (No1), encoded by ACAA1 and HSD17B4 and ACOX1.
- 7.6439e-07 prot_Q08426 [extracellular] + 7.6439e-07 prot_Q15067 [extracellular] + 7.6439e-07 prot_P09110 [extracellular] + pmet_FAOXC18480x [peroxisome] => 5 acetyl-CoA [peroxisome] + 5 H+ [peroxisome] + H2O2 [peroxisome] + 5 NADH [peroxisome] + octanoyl-CoA [peroxisome]. Beta Oxidation of Long Chain Fatty Acid (No2), encoded by ACAA1 and EHHADH and ACOX1.
- CoA [peroxisome] + H2O [peroxisome] + NAD+ [peroxisome] + O2 [peroxisome] + (6Z,9Z,12Z,15Z)-octadecatetraenoyl-CoA [peroxisome] + 1.5288e-07 prot_Q08426 [extracellular] + 1.5288e-07 prot_Q15067 [extracellular] + 1.5288e-07 prot_P09110 [extracellular] + 1.5288e-07 prot_P51659 [extracellular] => acetyl-CoA [peroxisome] + H+ [peroxisome] + H2O2 [peroxisome] + NADH [peroxisome] + 4,7,10,13-Hexadecatetraenoyl Coenzyme A [peroxisome]. Fatty Acid Beta Oxidation (C18:4->C16:4), Peroxisomal (No1), encoded by ACAA1 and EHHADH and HSD17B4 and ACOX1.
- O2 [peroxisome] + 4,7,10,13-Hexadecatetraenoyl Coenzyme A [peroxisome] + 12.8601 prot_Q15067 [extracellular] => H2O2 [peroxisome] + 2,4,7,10,13-Hexadecapentaenoyl Coenzyme A [peroxisome]. Fatty Acid Beta Oxidation (C16:4->C16:5), Peroxisomal (No1), encoded by ACOX1.
- H+ [peroxisome] + NADPH [peroxisome] + 2,4,7,10,13-Hexadecapentaenoyl Coenzyme A [peroxisome] + 2.924e-05 prot_Q9NUI1 [extracellular] => NADP+ [peroxisome] + 3,7,10,13-Hexadecatetraenoyl Coenzyme A [peroxisome]. Fatty Acid Beta Oxidation (C16:5->C16:4), Peroxisomal (No1), encoded by DECR2.
- 3,7,10,13-Hexadecatetraenoyl Coenzyme A => pmet_FAOXC164x in the peroxisome. Isomerization (C16:4), Peroxisomal (arm), encoded by EHHADH or ECI2.
- 1.5288e-07 prot_Q08426 [extracellular] + pmet_FAOXC164x [peroxisome] => 2,7,10,13-Hexadecatetraenoyl Coenzyme A [peroxisome]. Isomerization (C16:4), Peroxisomal (No1), encoded by EHHADH.
- CoA [peroxisome] + H2O [peroxisome] + NAD+ [peroxisome] + 2,7,10,13-Hexadecatetraenoyl Coenzyme A [peroxisome] + 1.5288e-07 prot_Q08426 [extracellular] + 1.5288e-07 prot_P09110 [extracellular] + 1.5288e-07 prot_P51659 [extracellular] => acetyl-CoA [peroxisome] + H+ [peroxisome] + NADH [peroxisome] + 5,8,11-Tetradecatrienoyl Coenzyme A [peroxisome]. Fatty Acid Beta Oxidation (C16:4->C14:3), Peroxisomal (No1), encoded by ACAA1 and EHHADH and HSD17B4.
- CoA [peroxisome] + H2O [peroxisome] + NAD+ [peroxisome] + O2 [peroxisome] + 5,8,11-Tetradecatrienoyl Coenzyme A [peroxisome] + 1.5288e-07 prot_Q08426 [extracellular] + 1.5288e-07 prot_Q15067 [extracellular] + 1.5288e-07 prot_P09110 [extracellular] + 1.5288e-07 prot_P51659 [extracellular] => acetyl-CoA [peroxisome] + H+ [peroxisome] + H2O2 [peroxisome] + NADH [peroxisome] + 3,6,9-Dodecatrienoyl Coenzyme A [peroxisome]. Fatty Acid Beta Oxidation (C14:3->C12:3), Peroxisomal (No1), encoded by ACAA1 and EHHADH and HSD17B4 and ACOX1.
- 3,6,9-Dodecatrienoyl Coenzyme A => pmet_FAOXC123x in the peroxisome. Isomerization (C12:3), Peroxisomal (arm), encoded by EHHADH or ECI2.
- 1.5288e-07 prot_Q08426 [extracellular] + pmet_FAOXC123x [peroxisome] => 2,6,9-Dodecatrienoyl Coenzyme A [peroxisome]. Isomerization (C12:3), Peroxisomal (No1), encoded by EHHADH.
- CoA [peroxisome] + H2O [peroxisome] + NAD+ [peroxisome] + 2,6,9-Dodecatrienoyl Coenzyme A [peroxisome] + 1.5288e-07 prot_Q08426 [extracellular] + 1.5288e-07 prot_P09110 [extracellular] + 1.5288e-07 prot_P51659 [extracellular] => acetyl-CoA [peroxisome] + H+ [peroxisome] + NADH [peroxisome] + 4,7-Decadienoyl Coenzyme A [peroxisome]. Fatty Acid Beta Oxidation (C12:3->C10:2), Peroxisomal (No1), encoded by ACAA1 and EHHADH and HSD17B4.
- O2 [peroxisome] + 4,7-Decadienoyl Coenzyme A [peroxisome] + 12.8601 prot_Q15067 [extracellular] => H2O2 [peroxisome] + 2,4,7-Decatrienoyl Coenzyme A [peroxisome]. Fatty Acid Beta Oxidation (C10:2->C10:3), Peroxisomal (No1), encoded by ACOX1.
- H+ [peroxisome] + NADPH [peroxisome] + 2,4,7-Decatrienoyl Coenzyme A [peroxisome] + 2.924e-05 prot_Q9NUI1 [extracellular] => NADP+ [peroxisome] + 3,7-Decadienoyl Coenzyme A [peroxisome]. Fatty Acid Beta Oxidation (C10:3->C10:2), Peroxisomal (No1), encoded by DECR2.
- 3,7-Decadienoyl Coenzyme A => pmet_FAOXC102x in the peroxisome. Isomerization (C10:2), Peroxisomal (arm), encoded by EHHADH or ECI2.
- 1.5288e-07 prot_Q08426 [extracellular] + pmet_FAOXC102x [peroxisome] => 2,7-Decadienoyl Coenzyme A [peroxisome]. Isomerization (C10:2), Peroxisomal (No1), encoded by EHHADH.
- CoA [peroxisome] + H2O [peroxisome] + NAD+ [peroxisome] + 2,7-Decadienoyl Coenzyme A [peroxisome] + 1.5288e-07 prot_Q08426 [extracellular] + 1.5288e-07 prot_P09110 [extracellular] + 1.5288e-07 prot_P51659 [extracellular] => acetyl-CoA [peroxisome] + H+ [peroxisome] + NADH [peroxisome] + 5-Octenoyl Coenzyme A [peroxisome]. Fatty Acid Beta Oxidation (C10:2->C8:1), Peroxisomal (No1), encoded by ACAA1 and EHHADH and HSD17B4.
- CoA [peroxisome] + H2O [peroxisome] + NAD+ [peroxisome] + O2 [peroxisome] + 5-Octenoyl Coenzyme A [peroxisome] + 1.5288e-07 prot_Q08426 [extracellular] + 1.5288e-07 prot_Q15067 [extracellular] + 1.5288e-07 prot_P09110 [extracellular] + 1.5288e-07 prot_P51659 [extracellular] => acetyl-CoA [peroxisome] + H+ [peroxisome] + H2O2 [peroxisome] + NADH [peroxisome] + 3-Hexenoyl Coenzyme A [peroxisome]. Fatty Acid Beta Oxidation (C8:1->C6:1), Peroxisomal (No1), encoded by ACAA1 and EHHADH and HSD17B4 and ACOX1.
- 3-Hexenoyl Coenzyme A => pmet_FAOXC61x in the peroxisome. Isomerization (C6:1), Peroxisomal (arm), encoded by EHHADH or ECI2.
- 1.5288e-07 prot_Q08426 [extracellular] + pmet_FAOXC61x [peroxisome] => (2E)-hexenoyl-CoA [peroxisome]. Isomerization (C6:1), Peroxisomal (No1), encoded by EHHADH.
- (2E)-hexenoyl-CoA [peroxisome] + CoA [peroxisome] + H2O [peroxisome] + NAD+ [peroxisome] + 1.5288e-07 prot_Q08426 [extracellular] + 1.5288e-07 prot_P09110 [extracellular] + 1.5288e-07 prot_P51659 [extracellular] => acetyl-CoA [peroxisome] + butyryl-CoA [peroxisome] + H+ [peroxisome] + NADH [peroxisome]. Fatty Acid Beta Oxidation (C6:1->C4:0), Peroxisomal (No1), encoded by ACAA1 and EHHADH and HSD17B4.
- 1.0175e-05 prot_O75521 [extracellular] + pmet_FAOXC61x [peroxisome] => (2E)-hexenoyl-CoA [peroxisome]. Isomerization (C6:1), Peroxisomal (No2), encoded by ECI2.
- 1.0175e-05 prot_O75521 [extracellular] + pmet_FAOXC102x [peroxisome] => 2,7-Decadienoyl Coenzyme A [peroxisome]. Isomerization (C10:2), Peroxisomal (No2), encoded by ECI2.
- 1.0175e-05 prot_O75521 [extracellular] + pmet_FAOXC123x [peroxisome] => 2,6,9-Dodecatrienoyl Coenzyme A [peroxisome]. Isomerization (C12:3), Peroxisomal (No2), encoded by ECI2.
- 1.0175e-05 prot_O75521 [extracellular] + pmet_FAOXC164x [peroxisome] => 2,7,10,13-Hexadecatetraenoyl Coenzyme A [peroxisome]. Isomerization (C16:4), Peroxisomal (No2), encoded by ECI2.
- 1.4172e-06 prot_Q15067 [extracellular] + 1.4172e-06 prot_P09110 [extracellular] + 1.4172e-06 prot_P51659 [extracellular] + pmet_FAOXC2051843x [peroxisome] => acetyl-CoA [peroxisome] + H+ [peroxisome] + NADH [peroxisome] + (6Z,9Z,12Z,15Z)-octadecatetraenoyl-CoA [peroxisome]. Beta Oxidation of Long Chain Fatty Acid (No2), encoded by ACAA1 and HSD17B4 and ACOX1.
- 1.5288e-07 prot_Q08426 [extracellular] + 1.5288e-07 prot_Q15067 [extracellular] + 1.5288e-07 prot_P09110 [extracellular] + pmet_FAOXC2252053x [peroxisome] => acetyl-CoA [peroxisome] + H+ [peroxisome] + H2O2 [peroxisome] + NADH [peroxisome] + (5Z,8Z,11Z,14Z,17Z)-eicosapentaenoyl-CoA [peroxisome]. Beta Oxidation of Long Chain Fatty Acid (No2), encoded by ACAA1 and EHHADH and ACOX1.
- (4Z,7Z,10Z,13Z,16Z)-docosapentaenoyl-CoA [peroxisome] + O2 [peroxisome] + 12.8601 prot_Q15067 [extracellular] => H2O2 [peroxisome] + 2,4,7,10,13,16-Docosahexenoyl Coenzyme A [peroxisome]. Fatty Acid Beta Oxidation (C22:5->C22:6), Peroxisomal (No1), encoded by ACOX1.
- H+ [peroxisome] + NADPH [peroxisome] + 2,4,7,10,13,16-Docosahexenoyl Coenzyme A [peroxisome] + 2.924e-05 prot_Q9NUI1 [extracellular] => NADP+ [peroxisome] + 3,7,10,13,16-Docosapentenoyl Coenzyme A [peroxisome]. Fatty Acid Beta Oxidation (C22:6->C22:5), Peroxisomal (No1), encoded by DECR2.
- 3,7,10,13,16-Docosapentenoyl Coenzyme A => pmet_FAOXC225x in the peroxisome. Isomerization (C22:5), Peroxisomal (arm), encoded by EHHADH or ECI2.
- 1.5288e-07 prot_Q08426 [extracellular] + pmet_FAOXC225x [peroxisome] => 2,7,10,13,16-Docosapentenoyl Coenzyme A [peroxisome]. Isomerization (C22:5), Peroxisomal (No1), encoded by EHHADH.
- CoA [peroxisome] + H2O [peroxisome] + NAD+ [peroxisome] + 2,7,10,13,16-Docosapentenoyl Coenzyme A [peroxisome] + 1.5288e-07 prot_Q08426 [extracellular] + 1.5288e-07 prot_P09110 [extracellular] + 1.5288e-07 prot_P51659 [extracellular] => acetyl-CoA [peroxisome] + H+ [peroxisome] + NADH [peroxisome] + 5,8,11,14-Eicosatetraenoyl Coenzyme A [peroxisome]. Fatty Acid Beta Oxidation (C22:5->C20:4), Peroxisomal (No1), encoded by ACAA1 and EHHADH and HSD17B4.
- O2 [peroxisome] + 5,8,11,14-Eicosatetraenoyl Coenzyme A [peroxisome] + 12.8601 prot_Q15067 [extracellular] => H2O2 [peroxisome] + 2,5,8,11,14-Eicosapentaenoyl Coenzyme A [peroxisome]. Fatty Acid Beta Oxidation (C20:4->C20:5), Peroxisomal (No1), encoded by ACOX1.
- CoA [peroxisome] + H2O [peroxisome] + NAD+ [peroxisome] + 2,5,8,11,14-Eicosapentaenoyl Coenzyme A [peroxisome] + 1.5288e-07 prot_Q08426 [extracellular] + 1.5288e-07 prot_P09110 [extracellular] + 1.5288e-07 prot_P51659 [extracellular] => acetyl-CoA [peroxisome] + H+ [peroxisome] + NADH [peroxisome] + 3,6,9,12-Octadecatetraenoyl Coenzyme A [peroxisome]. Fatty Acid Beta Oxidation (C20:5->C18:4), Peroxisomal (No1), encoded by ACAA1 and EHHADH and HSD17B4.
- 3,6,9,12-Octadecatetraenoyl Coenzyme A => pmet_FAOXC184x in the peroxisome. Isomerization (C18:4), Peroxisomal (arm), encoded by EHHADH or ECI2.
- 1.5288e-07 prot_Q08426 [extracellular] + pmet_FAOXC184x [peroxisome] => 2,6,9,12-Octadecatetraenoyl Coenzyme A [peroxisome]. Isomerization (C18:4), Peroxisomal (No1), encoded by EHHADH.
- CoA [peroxisome] + H2O [peroxisome] + NAD+ [peroxisome] + 2,6,9,12-Octadecatetraenoyl Coenzyme A [peroxisome] + 1.5288e-07 prot_Q08426 [extracellular] + 1.5288e-07 prot_P09110 [extracellular] + 1.5288e-07 prot_P51659 [extracellular] => acetyl-CoA [peroxisome] + H+ [peroxisome] + NADH [peroxisome] + 4,7,10-Hexadecatrienoyl Coenzyme A [peroxisome]. Fatty Acid Beta Oxidation (C18:4->C16:3), Peroxisomal (No1), encoded by ACAA1 and EHHADH and HSD17B4.
- O2 [peroxisome] + 4,7,10-Hexadecatrienoyl Coenzyme A [peroxisome] + 12.8601 prot_Q15067 [extracellular] => H2O2 [peroxisome] + 2,4,7,10-Hexadecatetraenoyl Coenzyme A [peroxisome]. Fatty Acid Beta Oxidation (C16:3->C16:4), Peroxisomal (No1), encoded by ACOX1.
- H+ [peroxisome] + NADPH [peroxisome] + 2,4,7,10-Hexadecatetraenoyl Coenzyme A [peroxisome] + 2.924e-05 prot_Q9NUI1 [extracellular] => NADP+ [peroxisome] + 3,7,10-Hexadecatrienoyl Coenzyme A [peroxisome]. Fatty Acid Beta Oxidation (C16:4->C16:3), Peroxisomal (No1), encoded by DECR2.
- 3,7,10-Hexadecatrienoyl Coenzyme A => pmet_FAOXC163x in the peroxisome. Isomerization (C16:3), Peroxisomal (arm), encoded by EHHADH or ECI2.
- 1.5288e-07 prot_Q08426 [extracellular] + pmet_FAOXC163x [peroxisome] => 2,7,10-Hexadecatrienoyl Coenzyme A [peroxisome]. Isomerization (C16:3), Peroxisomal (No1), encoded by EHHADH.
- CoA [peroxisome] + H2O [peroxisome] + NAD+ [peroxisome] + 2,7,10-Hexadecatrienoyl Coenzyme A [peroxisome] + 1.5288e-07 prot_Q08426 [extracellular] + 1.5288e-07 prot_P09110 [extracellular] + 1.5288e-07 prot_P51659 [extracellular] => acetyl-CoA [peroxisome] + H+ [peroxisome] + NADH [peroxisome] + 5,8-Tetradecadienoyl Coenzyme A [peroxisome]. Fatty Acid Beta Oxidation (C16:3->C14:2), Peroxisomal (No1), encoded by ACAA1 and EHHADH and HSD17B4.
- CoA [peroxisome] + H2O [peroxisome] + NAD+ [peroxisome] + O2 [peroxisome] + 5,8-Tetradecadienoyl Coenzyme A [peroxisome] + 1.5288e-07 prot_Q08426 [extracellular] + 1.5288e-07 prot_Q15067 [extracellular] + 1.5288e-07 prot_P09110 [extracellular] + 1.5288e-07 prot_P51659 [extracellular] => acetyl-CoA [peroxisome] + H+ [peroxisome] + H2O2 [peroxisome] + NADH [peroxisome] + 3,6-Dodecadienoyl Coenzyme A [peroxisome]. Fatty Acid Beta Oxidation (C14:2->C12:2), Peroxisomal (No1), encoded by ACAA1 and EHHADH and HSD17B4 and ACOX1.
- 3,6-Dodecadienoyl Coenzyme A => pmet_FAOXC122x in the peroxisome. Isomerization (C12:2), Peroxisomal (arm), encoded by EHHADH or ECI2.
- 1.5288e-07 prot_Q08426 [extracellular] + pmet_FAOXC122x [peroxisome] => 2,6-Dodecadienoyl Coenzyme A [peroxisome]. Isomerization (C12:2), Peroxisomal (No1), encoded by EHHADH.
- CoA [peroxisome] + H2O [peroxisome] + NAD+ [peroxisome] + 2,6-Dodecadienoyl Coenzyme A [peroxisome] + 1.5288e-07 prot_Q08426 [extracellular] + 1.5288e-07 prot_P09110 [extracellular] + 1.5288e-07 prot_P51659 [extracellular] => 4-cis-decenoyl-CoA [peroxisome] + acetyl-CoA [peroxisome] + H+ [peroxisome] + NADH [peroxisome]. Fatty Acid Beta Oxidation (C12:2->C10:1), Peroxisomal (No1), encoded by ACAA1 and EHHADH and HSD17B4.
- 4-cis-decenoyl-CoA + FAD => pmet_RE1519X in the peroxisome. RE1519X (arm), encoded by ACOX3 or ACOX1.
- 12.8601 prot_O15254 [extracellular] + pmet_RE1519X [peroxisome] => 2-trans-4-cis-decadienoyl-CoA [peroxisome] + FADH2 [peroxisome]. RE1519X (No1), encoded by ACOX3.
- 2-trans-4-cis-decadienoyl-CoA [peroxisome] + H+ [peroxisome] + NADPH [peroxisome] + 2.924e-05 prot_Q9NUI1 [extracellular] => NADP+ [peroxisome] + trans-3-decenoyl-CoA [peroxisome]. Fatty Acid Beta Oxidation (C10:2->C10:1), Peroxisomal (No1), encoded by DECR2.
- 2-trans-4-cis-decadienoyl-CoA + FADH2 => pmet_RE1519X_REV in the peroxisome. RE1519X (reversible) (arm), encoded by ACOX3 or ACOX1.
- 12.8601 prot_O15254 [extracellular] + pmet_RE1519X_REV [peroxisome] => 4-cis-decenoyl-CoA [peroxisome] + FAD [peroxisome]. RE1519X (reversible) (No1), encoded by ACOX3.
- 4-cis-decenoyl-CoA [peroxisome] + O2 [peroxisome] + 12.8601 prot_Q15067 [extracellular] => 2-trans-4-cis-decadienoyl-CoA [peroxisome] + H2O2 [peroxisome]. Fatty Acid Beta Oxidation (C10:1->C10:2), Peroxisomal (No1), encoded by ACOX1.
- 12.8601 prot_Q15067 [extracellular] + pmet_RE1519X_REV [peroxisome] => 4-cis-decenoyl-CoA [peroxisome] + FAD [peroxisome]. RE1519X (reversible) (No2), encoded by ACOX1.
- 12.8601 prot_Q15067 [extracellular] + pmet_RE1519X [peroxisome] => 2-trans-4-cis-decadienoyl-CoA [peroxisome] + FADH2 [peroxisome]. RE1519X (No2), encoded by ACOX1.
- 1.0175e-05 prot_O75521 [extracellular] + pmet_FAOXC122x [peroxisome] => 2,6-Dodecadienoyl Coenzyme A [peroxisome]. Isomerization (C12:2), Peroxisomal (No2), encoded by ECI2.
- 1.0175e-05 prot_O75521 [extracellular] + pmet_FAOXC163x [peroxisome] => 2,7,10-Hexadecatrienoyl Coenzyme A [peroxisome]. Isomerization (C16:3), Peroxisomal (No2), encoded by ECI2.
- 1.0175e-05 prot_O75521 [extracellular] + pmet_FAOXC184x [peroxisome] => 2,6,9,12-Octadecatetraenoyl Coenzyme A [peroxisome]. Isomerization (C18:4), Peroxisomal (No2), encoded by ECI2.
- 1.0175e-05 prot_O75521 [extracellular] + pmet_FAOXC225x [peroxisome] => 2,7,10,13,16-Docosapentenoyl Coenzyme A [peroxisome]. Isomerization (C22:5), Peroxisomal (No2), encoded by ECI2.
- 1.5288e-07 prot_Q08426 [extracellular] + 1.5288e-07 prot_Q15067 [extracellular] + 1.5288e-07 prot_P09110 [extracellular] + pmet_FAOXC2452256x [peroxisome] => (4Z,7Z,10Z,13Z,16Z)-docosapentaenoyl-CoA [peroxisome] + acetyl-CoA [peroxisome] + H+ [peroxisome] + H2O2 [peroxisome] + NADH [peroxisome]. Beta Oxidation of Long Chain Fatty Acid (No2), encoded by ACAA1 and EHHADH and ACOX1.
- (6Z,9Z,12Z,15Z,18Z,21Z)-tetracosahexaenoyl-CoA + CoA + H2O + NAD+ + O2 => pmet_FAOXC246226x in the peroxisome. Beta Oxidation of Long Chain Fatty Acid (arm), encoded by (ACAA1 and HSD17B4 and ACOX1) or (ACAA1 and EHHADH and ACOX1).
- 1.4172e-06 prot_Q15067 [extracellular] + 1.4172e-06 prot_P09110 [extracellular] + 1.4172e-06 prot_P51659 [extracellular] + pmet_FAOXC246226x [peroxisome] => (4Z,7Z,10Z,13Z,16Z,19Z)-docosahexaenoyl-CoA [peroxisome] + acetyl-CoA [peroxisome] + H+ [peroxisome] + H2O2 [peroxisome] + NADH [peroxisome]. Beta Oxidation of Long Chain Fatty Acid (No1), encoded by ACAA1 and HSD17B4 and ACOX1.
- (4Z,7Z,10Z,13Z,16Z,19Z)-docosahexaenoyl-CoA + CoA + H2O + NAD+ => pmet_FAOXC226205x in the peroxisome. Beta Oxidation of Long Chain Fatty Acid (arm), encoded by (ACAA1 and HSD17B4 and ACOX1) or (ACAA1 and EHHADH and ACOX1).
- 1.4172e-06 prot_Q15067 [extracellular] + 1.4172e-06 prot_P09110 [extracellular] + 1.4172e-06 prot_P51659 [extracellular] + pmet_FAOXC226205x [peroxisome] => acetyl-CoA [peroxisome] + H+ [peroxisome] + NADH [peroxisome] + (5Z,8Z,11Z,14Z,17Z)-eicosapentaenoyl-CoA [peroxisome]. Beta Oxidation of Long Chain Fatty Acid (No1), encoded by ACAA1 and HSD17B4 and ACOX1.
- 1.5288e-07 prot_Q08426 [extracellular] + 1.5288e-07 prot_Q15067 [extracellular] + 1.5288e-07 prot_P09110 [extracellular] + pmet_FAOXC226205x [peroxisome] => acetyl-CoA [peroxisome] + H+ [peroxisome] + NADH [peroxisome] + (5Z,8Z,11Z,14Z,17Z)-eicosapentaenoyl-CoA [peroxisome]. Beta Oxidation of Long Chain Fatty Acid (No2), encoded by ACAA1 and EHHADH and ACOX1.
- 1.5288e-07 prot_Q08426 [extracellular] + 1.5288e-07 prot_Q15067 [extracellular] + 1.5288e-07 prot_P09110 [extracellular] + pmet_FAOXC246226x [peroxisome] => (4Z,7Z,10Z,13Z,16Z,19Z)-docosahexaenoyl-CoA [peroxisome] + acetyl-CoA [peroxisome] + H+ [peroxisome] + H2O2 [peroxisome] + NADH [peroxisome]. Beta Oxidation of Long Chain Fatty Acid (No2), encoded by ACAA1 and EHHADH and ACOX1.
- CoA + H2O + hexacosanoyl-CoA + NAD+ + O2 => pmet_FAOXC260240x in the peroxisome. Beta Oxidation of Long Chain Fatty Acid (arm), encoded by (ACAA1 and HSD17B4 and ACOX1) or (ACAA1 and EHHADH and ACOX1).
- 1.4172e-06 prot_Q15067 [extracellular] + 1.4172e-06 prot_P09110 [extracellular] + 1.4172e-06 prot_P51659 [extracellular] + pmet_FAOXC260240x [peroxisome] => acetyl-CoA [peroxisome] + H+ [peroxisome] + H2O2 [peroxisome] + NADH [peroxisome] + tetracosanoyl-CoA [peroxisome]. Beta Oxidation of Long Chain Fatty Acid (No1), encoded by ACAA1 and HSD17B4 and ACOX1.
- 2 CoA + 2 H2O + 2 NAD+ + 2 O2 + tetracosanoyl-CoA => pmet_FAOXC240200x in the peroxisome. Beta Oxidation of Long Chain Fatty Acid (arm), encoded by (ACAA1 and HSD17B4 and ACOX1) or (ACAA1 and EHHADH and ACOX1).
- 1.4172e-06 prot_Q15067 [extracellular] + 1.4172e-06 prot_P09110 [extracellular] + 1.4172e-06 prot_P51659 [extracellular] + pmet_FAOXC240200x [peroxisome] => 2 acetyl-CoA [peroxisome] + eicosanoyl-CoA [peroxisome] + 2 H+ [peroxisome] + 2 H2O2 [peroxisome] + 2 NADH [peroxisome]. Beta Oxidation of Long Chain Fatty Acid (No1), encoded by ACAA1 and HSD17B4 and ACOX1.
- CoA + eicosanoyl-CoA + H2O + NAD+ + O2 => pmet_FAOXC200180x in the peroxisome. Beta Oxidation of Long Chain Fatty Acid (arm), encoded by (ACAA1 and HSD17B4 and ACOX1) or (ACAA1 and EHHADH and ACOX1).
- 1.4172e-06 prot_Q15067 [extracellular] + 1.4172e-06 prot_P09110 [extracellular] + 1.4172e-06 prot_P51659 [extracellular] + pmet_FAOXC200180x [peroxisome] => acetyl-CoA [peroxisome] + H+ [peroxisome] + H2O2 [peroxisome] + NADH [peroxisome] + stearoyl-CoA [peroxisome]. Beta Oxidation of Long Chain Fatty Acid (No1), encoded by ACAA1 and HSD17B4 and ACOX1.
- CoA + H2O + NAD+ + O2 + stearoyl-CoA => pmet_FAOXC180x in the peroxisome. Beta Oxidation of Long Chain Fatty Acid (arm), encoded by (ACAA1 and HSD17B4 and ACOX1) or (ACAA1 and EHHADH and ACOX1).
- 1.4172e-06 prot_Q15067 [extracellular] + 1.4172e-06 prot_P09110 [extracellular] + 1.4172e-06 prot_P51659 [extracellular] + pmet_FAOXC180x [peroxisome] => acetyl-CoA [peroxisome] + H+ [peroxisome] + H2O2 [peroxisome] + NADH [peroxisome] + palmitoyl-CoA [peroxisome]. Beta Oxidation of Long Chain Fatty Acid (No1), encoded by ACAA1 and HSD17B4 and ACOX1.
- 1.5288e-07 prot_Q08426 [extracellular] + 1.5288e-07 prot_Q15067 [extracellular] + 1.5288e-07 prot_P09110 [extracellular] + pmet_FAOXC180x [peroxisome] => acetyl-CoA [peroxisome] + H+ [peroxisome] + H2O2 [peroxisome] + NADH [peroxisome] + palmitoyl-CoA [peroxisome]. Beta Oxidation of Long Chain Fatty Acid (No2), encoded by ACAA1 and EHHADH and ACOX1.
- 1.5288e-07 prot_Q08426 [extracellular] + 1.5288e-07 prot_Q15067 [extracellular] + 1.5288e-07 prot_P09110 [extracellular] + pmet_FAOXC200180x [peroxisome] => acetyl-CoA [peroxisome] + H+ [peroxisome] + H2O2 [peroxisome] + NADH [peroxisome] + stearoyl-CoA [peroxisome]. Beta Oxidation of Long Chain Fatty Acid (No2), encoded by ACAA1 and EHHADH and ACOX1.
- 3.0575e-07 prot_Q08426 [extracellular] + 3.0575e-07 prot_Q15067 [extracellular] + 3.0575e-07 prot_P09110 [extracellular] + pmet_FAOXC240200x [peroxisome] => 2 acetyl-CoA [peroxisome] + eicosanoyl-CoA [peroxisome] + 2 H+ [peroxisome] + 2 H2O2 [peroxisome] + 2 NADH [peroxisome]. Beta Oxidation of Long Chain Fatty Acid (No2), encoded by ACAA1 and EHHADH and ACOX1.
- CoA [peroxisome] + H2O [peroxisome] + NAD+ [peroxisome] + O2 [peroxisome] + tetracosanoyl-CoA [peroxisome] + 1.5288e-07 prot_Q08426 [extracellular] + 1.5288e-07 prot_Q15067 [extracellular] + 1.5288e-07 prot_P09110 [extracellular] + 1.5288e-07 prot_P51659 [extracellular] => acetyl-CoA [peroxisome] + docosanoyl-CoA [peroxisome] + H+ [peroxisome] + H2O2 [peroxisome] + NADH [peroxisome]. Fatty Acid Beta Oxidation (C24->C22), Peroxisomal (No1), encoded by ACAA1 and EHHADH and HSD17B4 and ACOX1.
- CoA [peroxisome] + docosanoyl-CoA [peroxisome] + H2O [peroxisome] + NAD+ [peroxisome] + O2 [peroxisome] + 1.5288e-07 prot_Q08426 [extracellular] + 1.5288e-07 prot_Q15067 [extracellular] + 1.5288e-07 prot_P09110 [extracellular] + 1.5288e-07 prot_P51659 [extracellular] => acetyl-CoA [peroxisome] + eicosanoyl-CoA [peroxisome] + H+ [peroxisome] + H2O2 [peroxisome] + NADH [peroxisome]. Fatty Acid Beta Oxidation (C22->C20), Peroxisomal (No1), encoded by ACAA1 and EHHADH and HSD17B4 and ACOX1.
- 1.5288e-07 prot_Q08426 [extracellular] + 1.5288e-07 prot_Q15067 [extracellular] + 1.5288e-07 prot_P09110 [extracellular] + pmet_FAOXC260240x [peroxisome] => acetyl-CoA [peroxisome] + H+ [peroxisome] + H2O2 [peroxisome] + NADH [peroxisome] + tetracosanoyl-CoA [peroxisome]. Beta Oxidation of Long Chain Fatty Acid (No2), encoded by ACAA1 and EHHADH and ACOX1.
- cholesterol + PC-LD pool + 3.3102e-06 prot_P04180 => cholesterol-ester pool + 2-lysolecithin pool in the extracellular. Lecithin-Cholesterol Acyltransferase (No1), encoded by LCAT.
- H2O + 1-acylglycerol-3P-LD-TG1 pool + 3.1095e-08 prot_P11150 => glycerol + H+ + R Total 2 Position in the extracellular. Lipase, Extracellular (No1), encoded by LIPC.
- ATP + CoA + palmitolate => pmet_r1251 in the endoplasmic reticulum. Long-Chain-Fatty-Acid---Coa Ligase (arm), encoded by ACSL4 or ACSL3 or SLC27A2 or ACSL1 or ACSL5.
- 0.0095785 prot_O60488 [extracellular] + pmet_r1251 [endoplasmic reticulum] => AMP [endoplasmic reticulum] + PPi [endoplasmic reticulum] + (2E)-hexadecenoyl-CoA [endoplasmic reticulum]. Long-Chain-Fatty-Acid---Coa Ligase (No1), encoded by ACSL4.
- 0.0095785 prot_O95573 [extracellular] + pmet_r1251 [endoplasmic reticulum] => AMP [endoplasmic reticulum] + PPi [endoplasmic reticulum] + (2E)-hexadecenoyl-CoA [endoplasmic reticulum]. Long-Chain-Fatty-Acid---Coa Ligase (No2), encoded by ACSL3.
- 0.0095785 prot_O14975 [extracellular] + pmet_r1251 [endoplasmic reticulum] => AMP [endoplasmic reticulum] + PPi [endoplasmic reticulum] + (2E)-hexadecenoyl-CoA [endoplasmic reticulum]. Long-Chain-Fatty-Acid---Coa Ligase (No3), encoded by SLC27A2.
- 0.0095785 prot_P33121 [extracellular] + pmet_r1251 [endoplasmic reticulum] => AMP [endoplasmic reticulum] + PPi [endoplasmic reticulum] + (2E)-hexadecenoyl-CoA [endoplasmic reticulum]. Long-Chain-Fatty-Acid---Coa Ligase (No4), encoded by ACSL1.
- 0.0095785 prot_Q9ULC5 [extracellular] + pmet_r1251 [endoplasmic reticulum] => AMP [endoplasmic reticulum] + PPi [endoplasmic reticulum] + (2E)-hexadecenoyl-CoA [endoplasmic reticulum]. Long-Chain-Fatty-Acid---Coa Ligase (No5), encoded by ACSL5.
- ATP + CoA + palmitolate => pmet_r1252 in the cytosol. Long-Chain-Fatty-Acid---Coa Ligase (arm), encoded by ACSL4 or ACSL3 or SLC27A2 or ACSL1 or ACSL5.
- 0.0095785 prot_O60488 [extracellular] + pmet_r1252 [cytosol] => AMP [cytosol] + PPi [cytosol] + (2E)-hexadecenoyl-CoA [cytosol]. Long-Chain-Fatty-Acid---Coa Ligase (No1), encoded by ACSL4.
- 0.0095785 prot_O95573 [extracellular] + pmet_r1252 [cytosol] => AMP [cytosol] + PPi [cytosol] + (2E)-hexadecenoyl-CoA [cytosol]. Long-Chain-Fatty-Acid---Coa Ligase (No2), encoded by ACSL3.
- 0.0095785 prot_O14975 [extracellular] + pmet_r1252 [cytosol] => AMP [cytosol] + PPi [cytosol] + (2E)-hexadecenoyl-CoA [cytosol]. Long-Chain-Fatty-Acid---Coa Ligase (No3), encoded by SLC27A2.
- 0.0095785 prot_P33121 [extracellular] + pmet_r1252 [cytosol] => AMP [cytosol] + PPi [cytosol] + (2E)-hexadecenoyl-CoA [cytosol]. Long-Chain-Fatty-Acid---Coa Ligase (No4), encoded by ACSL1.
- 0.0095785 prot_Q9ULC5 [extracellular] + pmet_r1252 [cytosol] => AMP [cytosol] + PPi [cytosol] + (2E)-hexadecenoyl-CoA [cytosol]. Long-Chain-Fatty-Acid---Coa Ligase (No5), encoded by ACSL5.
- ATP + CoA + 8 H+ + stearidonic acid => pmet_r1253 in the endoplasmic reticulum. Long-Chain-Fatty-Acid---Coa Ligase (arm), encoded by ACSL4 or ACSL3 or SLC27A2 or ACSL1 or ACSL5.
- 0.0095785 prot_O60488 [extracellular] + pmet_r1253 [endoplasmic reticulum] => AMP [endoplasmic reticulum] + PPi [endoplasmic reticulum] + stearoyl-CoA [endoplasmic reticulum]. Long-Chain-Fatty-Acid---Coa Ligase (No1), encoded by ACSL4.
- 0.0095785 prot_O95573 [extracellular] + pmet_r1253 [endoplasmic reticulum] => AMP [endoplasmic reticulum] + PPi [endoplasmic reticulum] + stearoyl-CoA [endoplasmic reticulum]. Long-Chain-Fatty-Acid---Coa Ligase (No2), encoded by ACSL3.
- 0.0095785 prot_O14975 [extracellular] + pmet_r1253 [endoplasmic reticulum] => AMP [endoplasmic reticulum] + PPi [endoplasmic reticulum] + stearoyl-CoA [endoplasmic reticulum]. Long-Chain-Fatty-Acid---Coa Ligase (No3), encoded by SLC27A2.
- 0.0095785 prot_P33121 [extracellular] + pmet_r1253 [endoplasmic reticulum] => AMP [endoplasmic reticulum] + PPi [endoplasmic reticulum] + stearoyl-CoA [endoplasmic reticulum]. Long-Chain-Fatty-Acid---Coa Ligase (No4), encoded by ACSL1.
- 0.0095785 prot_Q9ULC5 [extracellular] + pmet_r1253 [endoplasmic reticulum] => AMP [endoplasmic reticulum] + PPi [endoplasmic reticulum] + stearoyl-CoA [endoplasmic reticulum]. Long-Chain-Fatty-Acid---Coa Ligase (No5), encoded by ACSL5.
- ATP + CoA + linolenate => pmet_r1259 in the endoplasmic reticulum. Long-Chain-Fatty-Acid---Coa Ligase (arm), encoded by ACSL4 or ACSL3 or SLC27A2 or ACSL1 or ACSL5.
- 0.0095785 prot_O60488 [extracellular] + pmet_r1259 [endoplasmic reticulum] => AMP [endoplasmic reticulum] + gamma-linolenoyl-CoA [endoplasmic reticulum] + PPi [endoplasmic reticulum]. Long-Chain-Fatty-Acid---Coa Ligase (No1), encoded by ACSL4.
- 0.0095785 prot_O95573 [extracellular] + pmet_r1259 [endoplasmic reticulum] => AMP [endoplasmic reticulum] + gamma-linolenoyl-CoA [endoplasmic reticulum] + PPi [endoplasmic reticulum]. Long-Chain-Fatty-Acid---Coa Ligase (No2), encoded by ACSL3.
- 0.0095785 prot_O14975 [extracellular] + pmet_r1259 [endoplasmic reticulum] => AMP [endoplasmic reticulum] + gamma-linolenoyl-CoA [endoplasmic reticulum] + PPi [endoplasmic reticulum]. Long-Chain-Fatty-Acid---Coa Ligase (No3), encoded by SLC27A2.
- 0.0095785 prot_P33121 [extracellular] + pmet_r1259 [endoplasmic reticulum] => AMP [endoplasmic reticulum] + gamma-linolenoyl-CoA [endoplasmic reticulum] + PPi [endoplasmic reticulum]. Long-Chain-Fatty-Acid---Coa Ligase (No4), encoded by ACSL1.
- 0.0095785 prot_Q9ULC5 [extracellular] + pmet_r1259 [endoplasmic reticulum] => AMP [endoplasmic reticulum] + gamma-linolenoyl-CoA [endoplasmic reticulum] + PPi [endoplasmic reticulum]. Long-Chain-Fatty-Acid---Coa Ligase (No5), encoded by ACSL5.
- 3-oxooleoyl-CoA + CoA => pmet_r1481 in the mitochondria. Long-Chain-Acyl Coenzyme A Dehydrogenase (arm), encoded by (HADHB and ACAA2) or (ACAA1 and HADHB).
- 1.8769e-05 prot_P42765 [extracellular] + 1.8769e-05 prot_P55084 [extracellular] + pmet_r1481 [mitochondria] => acetyl-CoA [mitochondria] + palmitoleoyl-CoA [mitochondria]. Long-Chain-Acyl Coenzyme A Dehydrogenase (No1), encoded by HADHB and ACAA2.
- 1.8769e-05 prot_P55084 [extracellular] + 1.8769e-05 prot_P09110 [extracellular] + pmet_r1481 [mitochondria] => acetyl-CoA [mitochondria] + palmitoleoyl-CoA [mitochondria]. Long-Chain-Acyl Coenzyme A Dehydrogenase (No2), encoded by ACAA1 and HADHB.
- ATP + CoA + palmitolate => pmet_RE2912M in the mitochondria. Long-Chain-Fatty-Acid- Coenzyme A Ligase (arm), encoded by ACSL4 or ACSL3 or ACSL1 or ACSL5.
- 0.0095785 prot_O60488 [extracellular] + pmet_RE2912M [mitochondria] => AMP [mitochondria] + palmitoleoyl-CoA [mitochondria] + PPi [mitochondria]. Long-Chain-Fatty-Acid- Coenzyme A Ligase (No1), encoded by ACSL4.
- 0.0095785 prot_O95573 [extracellular] + pmet_RE2912M [mitochondria] => AMP [mitochondria] + palmitoleoyl-CoA [mitochondria] + PPi [mitochondria]. Long-Chain-Fatty-Acid- Coenzyme A Ligase (No2), encoded by ACSL3.
- 0.0095785 prot_P33121 [extracellular] + pmet_RE2912M [mitochondria] => AMP [mitochondria] + palmitoleoyl-CoA [mitochondria] + PPi [mitochondria]. Long-Chain-Fatty-Acid- Coenzyme A Ligase (No3), encoded by ACSL1.
- 0.0095785 prot_Q9ULC5 [extracellular] + pmet_RE2912M [mitochondria] => AMP [mitochondria] + palmitoleoyl-CoA [mitochondria] + PPi [mitochondria]. Long-Chain-Fatty-Acid- Coenzyme A Ligase (No4), encoded by ACSL5.
- cis,cis-myristo-5,8-dienoyl-CoA [mitochondria] + O2 [mitochondria] + 12.8601 prot_Q15067 [extracellular] => H2O2 [mitochondria] + trans-2-cis,cis-5,8-tetradecatrienoyl-CoA [mitochondria]. Acyl Coenzyme A Oxidase (No1), encoded by ACOX1.
- (6Z,9Z,12Z,15Z)-octadecatetraenoyl-CoA + H+ + malonyl-CoA => pmet_RE3110R in the endoplasmic reticulum. RE3110R (arm), encoded by ELOVL5 or ELOVL1 or ELOVL6 or ELOVL2.
- 0.00010288 prot_Q9NYP7 [extracellular] + pmet_RE3110R [endoplasmic reticulum] => CO2 [endoplasmic reticulum] + CoA [endoplasmic reticulum] + 3-keto-eicosa-8,11,14,17-all-cis-tetraenoyl-CoA [endoplasmic reticulum]. RE3110R (No1), encoded by ELOVL5.
- H+ [endoplasmic reticulum] + NADPH [endoplasmic reticulum] + 3-keto-eicosa-8,11,14,17-all-cis-tetraenoyl-CoA [endoplasmic reticulum] + 3.8052e-06 prot_Q9BW60 [extracellular] => NADP+ [endoplasmic reticulum] + 3(S)-hydroxy-all-cis-8,11,14,17-eicosatetraenoyl-CoA [endoplasmic reticulum]. RE3112R (No1), encoded by ELOVL1.
- 3(S)-hydroxy-all-cis-8,11,14,17-eicosatetraenoyl-CoA [endoplasmic reticulum] + 1.4172e-07 prot_Q9BW60 [extracellular] => H2O [endoplasmic reticulum] + eicosa-(2E,8Z,11Z,14Z,17Z)-pentaenoyl-CoA [endoplasmic reticulum]. RE3113R (No1), encoded by ELOVL1.